One subsystem of EMBL GEMs Streptococcus pneumoniae R6, a genome-scale metabolic model of Streptococcus pneumoniae R6: 19 reactions and 26 genes.
The model file names no subsystems; reactions are grouped by the subsystem or pathway that their identifiers have in BiGG, VMH, KEGG or MetaCyc, so a group may be only a fragment of its pathway.

1. Alcohol dehydrogenase (ethanol, NADP), EC 1.1.1.1, 1.1.1.184, 1.1.1.2
   Ethanol + NADP+ ⇌ Acetaldehyde + H+ + NADPH  (cytosol)
   Genes: NP_359457.1

2. Enolase, EC 4.2.1.11
   D-Glycerate 2-phosphate ⇌ H2O + Phosphoenolpyruvate  (cytosol)
   Genes: NP_358630.1

3. Pyruvate kinase, EC 2.7.1.40
   ADP + H+ + Phosphoenolpyruvate → ATP + Pyruvate  (cytosol)
   Genes: NP_358391.1

4. L-lactate dehydrogenase, EC 1.1.1.27
   L-Lactate + NAD+ ⇌ H+ + NADH + Pyruvate  (cytosol)
   Genes: NP_358693.1

5. Phosphoglycerate mutase, EC 5.4.2.12
   D-Glycerate 2-phosphate ⇌ 3-Phospho-D-glycerate  (cytosol)
   Genes: NP_357813.1 or NP_358187.1 or NP_358481.1 or NP_359092.1

6. Phosphoglycerate kinase, EC 2.7.2.3
   3-Phospho-D-glycerate + ATP ⇌ 3-Phospho-D-glyceroyl phosphate + ADP  (cytosol)
   Genes: NP_358035.1

7. Glyceraldehyde-3-phosphate dehydrogenase, EC 1.2.1.59
   Glyceraldehyde 3-phosphate + NAD+ + Phosphate ⇌ 3-Phospho-D-glyceroyl phosphate + H+ + NADH  (cytosol)
   Genes: NP_359417.1

8. Fructose 6-phosphate aldolase, EC 4.1.2
   D-Fructose 6-phosphate ⇌ Dihydroxyacetone + Glyceraldehyde 3-phosphate  (cytosol)
   Genes: NP_357827.1

9. Fructose-bisphosphate aldolase, EC 4.1.2.13
   D-Fructose 1,6-bisphosphate ⇌ Dihydroxyacetone phosphate + Glyceraldehyde 3-phosphate  (cytosol)
   Genes: NP_358124.1

10. Triose-phosphate isomerase, EC 5.3.1.1
   Dihydroxyacetone phosphate ⇌ Glyceraldehyde 3-phosphate  (cytosol)
   Genes: NP_359025.1

11. Glucose-6-phosphate phosphatase, EC 3.1.3.9
   D-Glucose 6-phosphate + H2O → D-Glucose + Phosphate  (cytosol)
   Genes: NP_358899.1

12. Hexokinase (D-glucose:ATP), EC 2.7.1.2
   ATP + D-Glucose → ADP + D-Glucose 6-phosphate + H+  (cytosol)
   Genes: NP_358014.1 or NP_358178.1 or NP_359112.1

13. Glucose-6-phosphate isomerase, EC 5.3.1.9
   D-Glucose 6-phosphate ⇌ D-Fructose 6-phosphate  (cytosol)
   Genes: NP_359473.1

14. Phosphofructokinase, EC 2.7.1.11
   ATP + D-Fructose 6-phosphate → ADP + D-Fructose 1,6-bisphosphate + H+  (cytosol)
   Genes: NP_358390.1

15. 1,4-alpha-glucan branching enzyme (glycogen -> bglycogen), EC 2.4.1.18
   Glycogen → Branching glycogen  (cytosol)
   Genes: NP_358623.1

16. Glycogen phosphorylase, EC 2.4.1.1
   Branching glycogen + Phosphate → D-Glucose 1-phosphate  (cytosol)
   Genes: NP_359507.1

17. Glucose-1-phosphate adenylyltransferase, EC 2.7.7.27
   ATP + D-Glucose 1-phosphate + H+ → ADPglucose + Diphosphate  (cytosol)
   Genes: NP_358624.1 or NP_358625.1 or NP_359494.1

18. Glycogen synthase (ADPGlc), EC 2.4.1.21
   ADPglucose → ADP + Glycogen + H+  (cytosol)
   Genes: NP_357729.1 or NP_358626.1

19. Glycogen phosphorylase
   Glycogen + Phosphate → D-Glucose 1-phosphate  (cytosol)
   Genes: NP_358623.1 or NP_359507.1

Subsystem: Glycolysis / Gluconeogenesis